AGORA2 Salmonella enterica subsp enterica serovar Montevideo str 609460: Selenoamino acid metabolism
Organism: Salmonella enterica subsp enterica serovar Montevideo str 609460
3 reactions and 5 genes.

1. Se-Adenosylselenohomocysteine Hydrolase (SEAHCYSHYD), EC 3.3.1.1
   H2O + Se-Adenosylselenohomocysteine -> Adenosine + Selenohomocysteine  (cytosol)
   Genes: WP_001007166.1

2. Selenophosphate Synthase (SELNPS), EC 2.7.9.3
   ATP + H2O + Selenide -> AMP + phosphate + Selenophosphate  (cytosol)
   Genes: SEEM460_RS28990 or (WP_000434523.1 or WP_000205251.1)

3. selenocysteine synthase (SELCYSS), EC 2.9.1.1
   Selenophosphate + L-Seryl-tRNA(Sec) -> H+ + phosphate + L-Selenocysteinyl-tRNA(Sec)  (cytosol)
   Genes: WP_000933999.1